SRR9274796.asm1 (Gibbons-Lab/2021_microbiome_course_data): Transport, Inner Membrane (part 1 of 2)
Organism: an organism or community that the file does not name
203 reactions and 95 genes.
The model file names no subsystems; reactions are grouped by the subsystem or pathway that their identifiers have in BiGG, VMH, KEGG or MetaCyc, so a group may be only a fragment of its pathway.

- 1,2-Diacyl-sn-glycerol (ditetradecanoyl, n-C14:0) [periplasm] → 1,2-Diacyl-sn-glycerol (ditetradecanoyl, n-C14:0) [cytosol]. 1,2 diacylglycerol transport via flipping (periplasm to cytoplasm, n-C14:0), no gene assigned. MetaNetX MNXR94676.
- 1,2-Diacyl-sn-glycerol (ditetradec-7-enoyl, n-C14:1) [periplasm] → 1,2-Diacyl-sn-glycerol (ditetradec-7-enoyl, n-C14:1) [cytosol]. 1,2 diacylglycerol transport via flipping (periplasm to cytoplasm, n-C14:1), no gene assigned. MetaNetX MNXR94677.
- 1,2-Diacyl-sn-glycerol (dihexadecanoyl, n-C16:0) [periplasm] → 1,2-Diacyl-sn-glycerol (dihexadecanoyl, n-C16:0) [cytosol]. 1,2 diacylglycerol transport via flipping (periplasm to cytoplasm, n-C16:0), no gene assigned. MetaNetX MNXR94678.
- 1,2-Diacyl-sn-glycerol (dihexadec-9-enoyl, n-C16:1) [periplasm] → 1,2-Diacyl-sn-glycerol (dihexadec-9-enoyl, n-C16:1) [cytosol]. 1,2 diacylglycerol transport via flipping (periplasm to cytoplasm, n-C16:1), no gene assigned. MetaNetX MNXR94679.
- 1,2-Diacyl-sn-glycerol (dioctadecanoyl, n-C18:0) [periplasm] → 1,2-Diacyl-sn-glycerol (dioctadecanoyl, n-C18:0) [cytosol]. 1,2 diacylglycerol transport via flipping (periplasm to cytoplasm, n-C18:0), no gene assigned. MetaNetX MNXR94680.
- 1,2-Diacyl-sn-glycerol (dioctadec-11-enoyl, n-C18:1) [periplasm] → 1,2-Diacyl-sn-glycerol (dioctadec-11-enoyl, n-C18:1) [cytosol]. 1,2 diacylglycerol transport via flipping (periplasm to cytoplasm, n-C18:1), no gene assigned. MetaNetX MNXR94681.
- 2,5-diketo-D-gluconate [periplasm] + H+ [periplasm] → 2,5-diketo-D-gluconate [cytosol] + H+ [cytosol]. 2 5 diketo D gluconate transport via proton symport  reversible  periplasm, no gene assigned.
- 2-Acyl-sn-glycero-3-phosphoethanolamine (n-C12:0) [periplasm] → 2-Acyl-sn-glycero-3-phosphoethanolamine (n-C12:0) [cytosol]. 2-Acyl-sn-glycero-3-phosphoethanolamine (n-C12:0) transporter via facilitated diffusion (periplasm), no gene assigned. MetaNetX MNXR94750.
- 2-Acyl-sn-glycero-3-phosphoethanolamine (n-C14:0) [periplasm] → 2-Acyl-sn-glycero-3-phosphoethanolamine (n-C14:0) [cytosol]. 2-Acyl-sn-glycero-3-phosphoethanolamine (n-C14:0) transporter via facilitated diffusion (periplasm), no gene assigned. MetaNetX MNXR94751.
- 2-Acyl-sn-glycero-3-phosphoethanolamine (n-C14:1) [periplasm] → 2-Acyl-sn-glycero-3-phosphoethanolamine (n-C14:1) [cytosol]. 2-Acyl-sn-glycero-3-phosphoethanolamine (n-C14:1) transporter via facilitated diffusion (periplasm), no gene assigned. MetaNetX MNXR94752.
- 2-Acyl-sn-glycero-3-phosphoethanolamine (n-C16:0) [periplasm] → 2-Acyl-sn-glycero-3-phosphoethanolamine (n-C16:0) [cytosol]. 2-Acyl-sn-glycero-3-phosphoethanolamine (n-C16:0) transporter via facilitated diffusion (periplasm), no gene assigned. MetaNetX MNXR94753.
- 2-Acyl-sn-glycero-3-phosphoethanolamine (n-C16:1) [periplasm] → 2-Acyl-sn-glycero-3-phosphoethanolamine (n-C16:1) [cytosol]. 2-Acyl-sn-glycero-3-phosphoethanolamine (n-C16:1) transporter via facilitated diffusion (periplasm), no gene assigned. MetaNetX MNXR94754.
- 2-Acyl-sn-glycero-3-phosphoethanolamine (n-C18:0) [periplasm] → 2-Acyl-sn-glycero-3-phosphoethanolamine (n-C18:0) [cytosol]. 2-Acyl-sn-glycero-3-phosphoethanolamine (n-C18:0) transporter via facilitated diffusion (periplasm), no gene assigned. MetaNetX MNXR94755.
- 2-Acyl-sn-glycero-3-phosphoethanolamine (n-C18:1) [periplasm] → 2-Acyl-sn-glycero-3-phosphoethanolamine (n-C18:1) [cytosol]. 2-Acyl-sn-glycero-3-phosphoethanolamine (n-C18:1) transporter via facilitated diffusion (periplasm), no gene assigned. MetaNetX MNXR94756.
- 2-Acyl-sn-glycero-3-phosphoglycerol (n-C12:0) [periplasm] → 2-Acyl-sn-glycero-3-phosphoglycerol (n-C12:0) [cytosol]. 2-Acyl-sn-glycero-3-phosphoglycerol (n-C12:0) transporter via facilitated diffusion (periplasm), no gene assigned. MetaNetX MNXR94764.
- 2-Acyl-sn-glycero-3-phosphoglycerol (n-C14:0) [periplasm] → 2-Acyl-sn-glycero-3-phosphoglycerol (n-C14:0) [cytosol]. 2-Acyl-sn-glycero-3-phosphoglycerol (n-C14:0) transporter via facilitated diffusion (periplasm), no gene assigned. MetaNetX MNXR94765.
- 2-Acyl-sn-glycero-3-phosphoglycerol (n-C14:1) [periplasm] → 2-Acyl-sn-glycero-3-phosphoglycerol (n-C14:1) [cytosol]. 2-Acyl-sn-glycero-3-phosphoglycerol (n-C14:1) transporter via facilitated diffusion (periplasm), no gene assigned. MetaNetX MNXR94766.
- 2-Acyl-sn-glycero-3-phosphoglycerol (n-C16:0) [periplasm] → 2-Acyl-sn-glycero-3-phosphoglycerol (n-C16:0) [cytosol]. 2-Acyl-sn-glycero-3-phosphoglycerol (n-C16:0) transporter via facilitated diffusion (periplasm), no gene assigned. MetaNetX MNXR94767.
- 2-Acyl-sn-glycero-3-phosphoglycerol (n-C16:1) [periplasm] → 2-Acyl-sn-glycero-3-phosphoglycerol (n-C16:1) [cytosol]. 2-Acyl-sn-glycero-3-phosphoglycerol (n-C16:1) transporter via facilitated diffusion (periplasm), no gene assigned. MetaNetX MNXR94768.
- 2-Acyl-sn-glycero-3-phosphoglycerol (n-C18:0) [periplasm] → 2-Acyl-sn-glycero-3-phosphoglycerol (n-C18:0) [cytosol]. 2-Acyl-sn-glycero-3-phosphoglycerol (n-C18:0) transporter via facilitated diffusion (periplasm), no gene assigned. MetaNetX MNXR94769.
- 2-Acyl-sn-glycero-3-phosphoglycerol (n-C18:1) [periplasm] → 2-Acyl-sn-glycero-3-phosphoglycerol (n-C18:1) [cytosol]. 2-Acyl-sn-glycero-3-phosphoglycerol (n-C18:1) transporter via facilitated diffusion (periplasm), no gene assigned. MetaNetX MNXR94770.
- 3-Oxoadipate [periplasm] + H+ [periplasm] → 3-Oxoadipate [cytosol] + H+ [cytosol]. 3OXOADPt LPAREN pp RPAREN, encoded by k141_56_75. MetaNetX MNXR94969.
- 4-Aminobutanoate [periplasm] + H+ [periplasm] → 4-Aminobutanoate [cytosol] + H+ [cytosol]. 4-aminobutyrate transport in via proton symport (periplasm), encoded by k141_26_5. Rhea 28915, 28916; MetaNetX MNXR94994.
- N-Acetyl-D-glucosamine [periplasm] + Phosphoenolpyruvate [cytosol] → N-Acetyl-D-glucosamine 6-phosphate [cytosol] + Pyruvate [cytosol]. N-Acetyl-D-glucosamine transport via PEP:Pyr PTS  (periplasm), encoded by k141_13_119 or k141_22_138 or (k141_13_119 and k141_22_138). MetaNetX MNXR95253.
- Adenine [periplasm] + H+ [periplasm] → Adenine [cytosol] + H+ [cytosol]. Adenine transport via proton symport (reversible) (periplasm), encoded by k141_23_7 or k141_57_11. Rhea 28719, 28720; MetaNetX MNXR95446.
- 2-Aminoethylphosphonate [periplasm] + ATP [cytosol] + H2O [cytosol] → 2-Aminoethylphosphonate [cytosol] + ADP [cytosol] + H+ [cytosol] + Phosphate [cytosol]. AEP transport via ABC system periplasm, encoded by k141_13_68 or k141_57_33. Rhea 32775, 32776; MetaNetX MNXR95498.
- 2-Oxoglutarate [periplasm] + H+ [periplasm] → 2-Oxoglutarate [cytosol] + H+ [cytosol]. 2-oxoglutarate reversible transport via symport (periplasm), encoded by k141_56_75. Rhea 29011, 29012; MetaNetX MNXR95661.
- D-Alanyl-D-alanine [periplasm] + ATP [cytosol] + H2O [cytosol] → ADP [cytosol] + D-Alanyl-D-alanine [cytosol] + H+ [cytosol] + Phosphate [cytosol]. D-alanyl-D-alanine (DalaDala) transport via ABC system (periplasm), encoded by (k141_54_180 and k141_54_181) or (k141_54_180 and k141_54_181 and k141_72_49) or (k141_54_179 and k141_57_16 and k141_72_49 and k141_72_90) or (k141_54_180 and k141_72_49 and k141_72_90 and k141_72_91) or (k141_72_49 and k141_72_51 and k141_72_90 and k141_72_91) or (k141_54_179 and k141_54_183 and k141_57_16 and k141_72_49 and k141_72_90) or (k141_72_49 and k141_72_51 and k141_72_88 and k141_72_90 and k141_72_91). MetaNetX MNXR95677.
- L-Alanine [periplasm] + ATP [cytosol] + H2O [cytosol] → ADP [cytosol] + L-Alanine [cytosol] + H+ [cytosol] + Phosphate [cytosol]. L-alanine transport via ABC system (periplasm), encoded by k141_22_45 and k141_22_46 and k141_22_47 and k141_22_48. MetaNetX MNXR95703.
- L-Alanine [periplasm] + H+ [periplasm] → L-Alanine [cytosol] + H+ [cytosol]. L-alanine transport in via proton symport (periplasm), encoded by k141_15_36. Rhea 29443, 29444; MetaNetX MNXR95704.
- Arbutin [periplasm] + Phosphoenolpyruvate [cytosol] → Arbutin 6-phosphate [cytosol] + Pyruvate [cytosol]. Arbutin transport via PEP:Pyr PTS (periplasm), encoded by k141_13_119 or (k141_13_119 and k141_22_138). Rhea 34943, 34944; MetaNetX MNXR95932.
- L-Arabinose [periplasm] + ATP [cytosol] + H2O [cytosol] → ADP [cytosol] + L-Arabinose [cytosol] + H+ [cytosol] + Phosphate [cytosol]. L-arabinose transport via ABC system (periplasm) (EC 3.6.3.17), encoded by k141_22_77 or k141_22_80 or k141_56_95. MetaNetX MNXR95935.
- L-Arabinose [periplasm] + H+ [periplasm] → L-Arabinose [cytosol] + H+ [cytosol]. L-arabinose transport via proton symport (periplasm), encoded by k141_22_139. MetaNetX MNXR95936.
- L-Arginine [periplasm] + ATP [cytosol] + H2O [cytosol] → ADP [cytosol] + L-Arginine [cytosol] + H+ [cytosol] + Phosphate [cytosol]. L-arginine transport via ABC system (periplasm) (EC 3.6.3.21), encoded by k141_54_140 or (k141_17_32 and k141_46_3) or (k141_46_3 and k141_54_140) or (k141_17_32 and k141_46_4 and k141_54_95) or (k141_17_32 and k141_54_95 and k141_56_85) or (k141_17_33 and k141_56_82 and k141_56_84) or (k141_46_3 and k141_46_4 and k141_54_140). Rhea 29879, 29880; MetaNetX MNXR95952.
- L-Arginine [periplasm] + H+ [periplasm] → L-Arginine [cytosol] + H+ [cytosol]. L lysine transport in via proton symport  periplasm, encoded by k141_39_24.
- L-Asparagine [periplasm] + H+ [periplasm] → L-Asparagine [cytosol] + H+ [cytosol]. L-asparagine reversible transport via proton symport (periplasm), encoded by k141_39_24. MetaNetX MNXR96066.
- Arsenite [cytosol] + Sodium [periplasm] → Arsenite [periplasm] + Sodium [cytosol]. Arsenite transporter via sodium antiport (periplasm), encoded by k141_11_3. MetaNetX MNXR96071.
- L-Aspartate [periplasm] + ATP [cytosol] + H2O [cytosol] → ADP [cytosol] + L-Aspartate [cytosol] + H+ [cytosol] + Phosphate [cytosol]. L-aspartate transport via ABC system (periplasm) (EC 3.6.3.21), encoded by (k141_54_140 and k141_56_82) or (k141_56_82 and k141_56_84) or (k141_17_33 and k141_56_82 and k141_56_84) or (k141_54_140 and k141_56_82 and k141_56_84). Rhea 29039, 29040; MetaNetX MNXR96103.
- L-Aspartate [periplasm] ⇌ L-Aspartate [cytosol]. L-aspartate uptake via facillitated diffusion, no gene assigned.
- Beta-Alanine [periplasm] + H+ [periplasm] → Beta-Alanine [cytosol] + H+ [cytosol]. Beta-alanine transport in via proton symport (periplasm), encoded by k141_15_36 or k141_26_5. Rhea 29459, 29460; MetaNetX MNXR96212.
- ATP [cytosol] + H2O [cytosol] + Bicarbonate [periplasm] → ADP [cytosol] + H+ [cytosol] + Bicarbonate [cytosol] + Phosphate [cytosol]. Bicarbonate transport via ABC system (periplasm), encoded by k141_57_16. MetaNetX MNXR96227.
- ATP [cytosol] + Calcium [periplasm] + H2O [cytosol] → ADP [cytosol] + Calcium [cytosol] + H+ [cytosol] + Phosphate [cytosol]. Calcium transport via ABC system (periplasm) (EC 3.6.3.8), encoded by k141_18_1 or k141_72_97. Rhea 18105, 18106; MetaNetX MNXR96434.
- 1,5-Diaminopentane [cytosol] + H+ [periplasm] + L-Lysine [periplasm] → 1,5-Diaminopentane [periplasm] + H+ [cytosol] + L-Lysine [cytosol]. Lysine/Cadaverine antiporter (periplasm), no gene assigned. MetaNetX MNXR96445.
- Cellobiose [extracellular space] + Phosphoenolpyruvate [cytosol] → 6-Phospho-beta-D-glucosyl-(1,4)-D-glucose [cytosol] + Pyruvate [cytosol]. Cellobiose transport via PEPPyr PTS, encoded by k141_13_119 or (k141_13_119 and k141_22_138). MetaNetX MNXR96586.
- ATP [cytosol] + Cys Gly [periplasm] + H2O [cytosol] → ADP [cytosol] + Cys Gly [cytosol] + H+ [cytosol] + Phosphate [cytosol]. L-Cysteinylglycine (Cys-Gly) transport via ABC system (periplasm), encoded by (k141_54_179 and k141_57_16 and k141_72_49 and k141_72_90) or (k141_54_180 and k141_72_49 and k141_72_90 and k141_72_91) or (k141_72_49 and k141_72_51 and k141_72_90 and k141_72_91) or (k141_54_179 and k141_54_183 and k141_57_16 and k141_72_49 and k141_72_90) or (k141_72_49 and k141_72_51 and k141_72_88 and k141_72_90 and k141_72_91). MetaNetX MNXR96656.
- N,N'-diacetylchitobiose [periplasm] + Phosphoenolpyruvate [cytosol] → Diacetylchitobiose-6-phosphate [cytosol] + Pyruvate [cytosol]. Chitobiose transport via PEP:Pyr PTS (periplasm), encoded by k141_13_119. MetaNetX MNXR138170.
- Citrate [periplasm] + H+ [periplasm] → Citrate [cytosol] + H+ [cytosol]. Citrate proton symport periplasm, encoded by k141_56_75 or k141_75_59. Rhea 32123, 32124; MetaNetX MNXR96746.
- Chloramphenicol [periplasm] → Chloramphenicol [cytosol]. Chloramphenicol transport via diffusion  periplasm to cytosol, no gene assigned.
- CO2 [periplasm] ⇌ CO2 [cytosol]. CO2 transporter via diffusion (periplasm), spontaneous (no gene). MetaNetX MNXR96810.
- Creatine cytosol [periplasm] + H+ [periplasm] → Creatine cytosol [cytosol] + H+ [cytosol]. Creatine transport via proton symport  reversible  periplasm, encoded by k141_56_75.
- ATP [cytosol] + L-Carnitine [periplasm] + H2O [cytosol] → ADP [cytosol] + L-Carnitine [cytosol] + H+ [cytosol] + Phosphate [cytosol]. L-carnitine transport via ABC system (periplasm), encoded by k141_25_8. Rhea 38719, 38720; MetaNetX MNXR96905.
- L-Carnitine [periplasm] + H+ [periplasm] → L-Carnitine [cytosol] + H+ [cytosol]. L-carnitine outward transport (H+ antiport), encoded by k141_56_75. MetaNetX MNXR96907.
- Creatinine [periplasm] + H+ [periplasm] → Creatinine [cytosol] + H+ [cytosol]. Cretinine transport via proton symport  reversible  periplasm, no gene assigned.
- ATP [cytosol] + Crotonobetaine [periplasm] + H2O [cytosol] → ADP [cytosol] + Crotonobetaine [cytosol] + H+ [cytosol] + Phosphate [cytosol]. Crotonobetaine transport via ABC system (periplasm), encoded by k141_25_8. MetaNetX MNXR96938.
- Crotonobetaine [periplasm] + H+ [periplasm] ⇌ Crotonobetaine [cytosol] + H+ [cytosol]. Cronobetaine outward transport (H+ antiport), encoded by k141_56_75. MetaNetX MNXR96939.
- ATP [cytosol] + Copper [periplasm] + H2O [cytosol] → ADP [cytosol] + Copper [cytosol] + H+ [cytosol] + Phosphate [cytosol]. Copper transport via ABC system (periplasm) (EC 3.6.3.4), encoded by k141_13_117 or (k141_11_70 and k141_54_20). Rhea 10376, 10377; MetaNetX MNXR96952.
- Carbon monoxide [periplasm] ⇌ Carbon monoxide [cytosol]. Co transport via diffusion (periplasm to cytosol), spontaneous (no gene). MetaNetX MNXR96863.
- D-Alanine [periplasm] + ATP [cytosol] + H2O [cytosol] → ADP [cytosol] + D-Alanine [cytosol] + H+ [cytosol] + Phosphate [cytosol]. D-alanine transport via ABC peptide transporter, encoded by k141_22_45 and k141_22_46 and k141_22_47 and k141_22_48.
- D-Alanine [periplasm] + H+ [periplasm] → D-Alanine [cytosol] + H+ [cytosol]. D-alanine transport in via proton symport (periplasm), encoded by k141_15_36. Rhea 28903, 28904; MetaNetX MNXR97135.
- H+ [periplasm] + D-Serine [periplasm] → H+ [cytosol] + D-Serine [cytosol]. D-serine transport in via proton symport (periplasm), encoded by k141_15_36. MetaNetX MNXR97798.
- 1-deoxy-D-xylulose [periplasm] + H+ [periplasm] → 1-deoxy-D-xylulose [cytosol] + H+ [cytosol]. 1-deoxy-d-xyluose transport, no gene assigned. MetaNetX MNXR97834.
- Ethanolamine [periplasm] + H+ [periplasm] → Ethanolamine [cytosol] + H+ [cytosol]. Ethanolamine transport in via proton symport, encoded by k141_54_172. MetaNetX MNXR97975.
- Formaldehyde [periplasm] ⇌ Formaldehyde [cytosol]. Formaldehyde transport via diffusion (periplasm), spontaneous (no gene). MetaNetX MNXR99238.
- ATP [cytosol] + Enterochelin [cytosol] + H2O [cytosol] → ADP [cytosol] + Enterochelin [periplasm] + H+ [cytosol] + Phosphate [cytosol]. Enterochelin transport2 via ABC system periplasm, encoded by k141_15_16. MetaNetX MNXR99542.
- D-Fructose [periplasm] + Phosphoenolpyruvate [cytosol] → D-Fructose 6-phosphate [cytosol] + Pyruvate [cytosol]. Fructose transport via PEP:Pyr PTS (f6p generating) (periplasm), encoded by k141_13_119. MetaNetX MNXR99662.
- D-Fructose [periplasm] + Phosphoenolpyruvate [cytosol] → D-Fructose 1-phosphate [cytosol] + Pyruvate [cytosol]. D-fructose transport via PEP:Pyr PTS (periplasm), encoded by k141_13_119. MetaNetX MNXR99661.
- ATP [cytosol] + Sn-Glycero-3-phosphocholine [periplasm] + H2O [cytosol] → ADP [cytosol] + Sn-Glycero-3-phosphocholine [cytosol] + H+ [cytosol] + Phosphate [cytosol]. Sn-glycerol-3-phosphocholine transport via ABC system (periplasm), encoded by (k141_18_6 and k141_22_131) or (k141_18_6 and k141_72_32) or (k141_10_11 and k141_18_6 and k141_54_191). MetaNetX MNXR99873.
- ATP [cytosol] + Sn-Glycero-3-phosphoethanolamine [periplasm] + H2O [cytosol] → ADP [cytosol] + Sn-Glycero-3-phosphoethanolamine [cytosol] + H+ [cytosol] + Phosphate [cytosol]. Sn-glycerol-3-phosphoethanolamine transport via ABC system (periplasm), encoded by (k141_18_6 and k141_22_131) or (k141_18_6 and k141_72_32) or (k141_10_11 and k141_18_6 and k141_54_191). MetaNetX MNXR99883.
- ATP [cytosol] + Glycerophosphoglycerol [periplasm] + H2O [cytosol] → ADP [cytosol] + Glycerophosphoglycerol [cytosol] + H+ [cytosol] + Phosphate [cytosol]. Sn-glycerol-3-phosphoglycerol transport via ABC system (periplasm), encoded by (k141_18_6 and k141_22_131) or (k141_18_6 and k141_72_32) or (k141_10_11 and k141_18_6 and k141_54_191). MetaNetX MNXR99885.
- ATP [cytosol] + Sn-Glycero-3-phospho-1-inositol [periplasm] + H2O [cytosol] → ADP [cytosol] + Sn-Glycero-3-phospho-1-inositol [cytosol] + H+ [cytosol] + Phosphate [cytosol]. Sn-glycerol-3-phosphoethanolamine transport via ABC system (periplasm), encoded by (k141_18_6 and k141_22_131) or (k141_18_6 and k141_72_32) or (k141_10_11 and k141_18_6 and k141_54_191). MetaNetX MNXR99887.
- ATP [cytosol] + Glycerophosphoserine [periplasm] + H2O [cytosol] → ADP [cytosol] + Glycerophosphoserine [cytosol] + H+ [cytosol] + Phosphate [cytosol]. Sn-glycerol-3-phosphoserine transport via ABC system (periplasm), encoded by (k141_18_6 and k141_22_131) or (k141_18_6 and k141_72_32) or (k141_10_11 and k141_18_6 and k141_54_191). MetaNetX MNXR99892.
- ATP [cytosol] + D-Galactose [periplasm] + H2O [cytosol] → ADP [cytosol] + D-Galactose [cytosol] + H+ [cytosol] + Phosphate [cytosol]. D-galactose transport via ABC system (periplasm) (EC 3.6.3.17), encoded by k141_56_96 or (k141_22_76 and k141_22_77) or (k141_22_77 and k141_56_96) or (k141_56_94 and k141_56_96 and k141_56_97) or (k141_56_94 and k141_56_95 and k141_56_96 and k141_56_97). MetaNetX MNXR100023.
- D-Galactose [periplasm] + H+ [periplasm] → D-Galactose [cytosol] + H+ [cytosol]. D-galactose transport in via proton symport (periplasm), encoded by k141_22_139. Rhea 29019, 29020; MetaNetX MNXR100026.
- ATP [cytosol] + D-Glucose [periplasm] + H2O [cytosol] → ADP [cytosol] + D-Glucose [cytosol] + H+ [cytosol] + Phosphate [cytosol]. D-glucose transport via ABC system (periplasm) (EC 3.6.3.17), encoded by k141_56_96 or (k141_13_131 and k141_18_6) or (k141_22_76 and k141_22_77) or (k141_22_77 and k141_56_96). MetaNetX MNXR100236.
- D-Glucose [periplasm] + Phosphoenolpyruvate [cytosol] → D-Glucose 6-phosphate [cytosol] + Pyruvate [cytosol]. D-glucose transport via PEP:Pyr PTS (periplasm), encoded by k141_13_119. MetaNetX MNXR100237.
- D-Glucose [periplasm] + H+ [periplasm] → D-Glucose [cytosol] + H+ [cytosol]. D-glucose transport in via proton symport (periplasm), encoded by k141_22_139. MetaNetX MNXR100238.
- ATP [cytosol] + L-Glutamine [periplasm] + H2O [cytosol] → ADP [cytosol] + L-Glutamine [cytosol] + H+ [cytosol] + Phosphate [cytosol]. L-glutamine transport via ABC system (periplasm) (EC 3.6.3.21), encoded by (k141_17_32 and k141_46_3) or (k141_54_139 and k141_56_82) or (k141_17_33 and k141_46_3 and k141_54_139) or (k141_17_33 and k141_54_139 and k141_56_82). Rhea 29895, 29896; MetaNetX MNXR100258.
- Glutarate [periplasm] + H+ [periplasm] → Glutarate [cytosol] + H+ [cytosol]. Glutarate reversible transport via symport  periplasm, encoded by k141_56_75.
- ATP [cytosol] + L-Glutamate [periplasm] + H2O [cytosol] → ADP [cytosol] + L-Glutamate [cytosol] + H+ [cytosol] + Phosphate [cytosol]. L-glutamate transport via ABC system (periplasm) (EC 3.6.3.21), encoded by (k141_54_140 and k141_56_82) or (k141_56_82 and k141_56_84) or (k141_17_33 and k141_56_82 and k141_56_84) or (k141_54_140 and k141_56_82 and k141_56_84). Rhea 29035, 29036; MetaNetX MNXR100299.
- D-Glyceraldehyde [periplasm] ⇌ D-Glyceraldehyde [cytosol]. Glyceraldehyde facilitated diffusion (periplasm), encoded by k141_13_118. MetaNetX MNXR100311.
- ATP [cytosol] + Glycerol 3-phosphate [periplasm] + H2O [cytosol] → ADP [cytosol] + Glycerol 3-phosphate [cytosol] + H+ [cytosol] + Phosphate [cytosol]. Sn-Glycerol 3-phosphate transport via ABC system (periplasm) (EC 3.6.3.20), encoded by (k141_18_6 and k141_22_131) or (k141_18_6 and k141_72_32) or (k141_10_11 and k141_18_6 and k141_54_191). Rhea 21668, 21669; MetaNetX MNXR100320.
- Glycerol [cytosol] ⇌ Glycerol [periplasm]. Glycerol transport via channel (periplasm), encoded by k141_13_118 (can also be spontaneous). Rhea 29675, 29676; MetaNetX MNXR100343.
- Guanine [periplasm] + H+ [periplasm] → Guanine [cytosol] + H+ [cytosol]. Guanine transport in via proton symport (periplasm), encoded by k141_23_7 or k141_57_11. MetaNetX MNXR100466.
- Guanine [periplasm] ⇌ Guanine [cytosol]. Guanine transport via diffusion (periplasm), encoded by k141_23_7 or k141_75_43. MetaNetX MNXR100465.
- H2O [periplasm] ⇌ H2O [cytosol]. H2O transport via diffusion (periplasm), encoded by k141_13_118 or k141_26_29 (can also be spontaneous). Rhea 29667, 29668; MetaNetX MNXR98641.
- Mercury charged 2 [periplasm] → Mercury charged 2 [cytosol]. Mercury  Hg2  transport via diffusion  periplasm to cytoplasm, no gene assigned.
- ATP [cytosol] + H2O [cytosol] + L-Histidine [periplasm] → ADP [cytosol] + H+ [cytosol] + L-Histidine [cytosol] + Phosphate [cytosol]. L-histidine transport via ABC system (periplasm) (EC 3.6.3.21), encoded by k141_54_140 or (k141_46_3 and k141_54_140) or (k141_17_33 and k141_56_82 and k141_56_84) or (k141_46_3 and k141_54_140 and k141_56_83) or (k141_22_45 and k141_22_46 and k141_22_47 and k141_22_48). Rhea 29891, 29892; MetaNetX MNXR100644.
- H+ [periplasm] + L-Histidine [periplasm] → H+ [cytosol] + L-Histidine [cytosol]. L-histidine reversible transport via proton symport (periplasm), encoded by k141_15_40. Rhea 37047, 37048; MetaNetX MNXR100645.
- H+ [periplasm] + L-Homoserine [cytosol] → H+ [cytosol] + L-Homoserine [periplasm]. L-homoserineserine efflux via proton symport, encoded by k141_40_49. Rhea 29003, 29004; MetaNetX MNXR100676.
- H+ [periplasm] + Hypoxanthine [periplasm] → H+ [cytosol] + Hypoxanthine [cytosol]. Hypoxanthine transport in via proton symport (periplasm), encoded by k141_23_7. MetaNetX MNXR100748.
- Hypoxanthine [periplasm] ⇌ Hypoxanthine [cytosol]. Hypoxanthine transport (periplasm), encoded by k141_23_7. MetaNetX MNXR100749.
- H+ [periplasm] + Isocitrate [periplasm] → H+ [cytosol] + Isocitrate [cytosol]. Isocitrate transport in via proton symport, encoded by k141_75_59. MetaNetX MNXR100787.
- ATP [cytosol] + H2O [cytosol] + L-Lysine [periplasm] → ADP [cytosol] + H+ [cytosol] + L-Lysine [cytosol] + Phosphate [cytosol]. L-lysine transport via ABC system (periplasm) (EC 3.6.3.21), encoded by k141_54_140 or (k141_17_32 and k141_46_3) or (k141_17_32 and k141_56_82) or (k141_46_3 and k141_54_140) or (k141_46_3 and k141_46_4 and k141_54_140) or (k141_17_32 and k141_17_35 and k141_46_3 and k141_56_85). Rhea 29887, 29888; MetaNetX MNXR101265.
- H+ [periplasm] + L-Lysine [periplasm] → H+ [cytosol] + L-Lysine [cytosol]. L-lysine transport in via proton symport (periplasm), encoded by k141_39_24. Rhea 28911, 28912; MetaNetX MNXR101266.
- ATP [cytosol] + H2O [cytosol] + Maltohexaose [periplasm] → ADP [cytosol] + H+ [cytosol] + Maltohexaose [cytosol] + Phosphate [cytosol]. Maltohexaose transport via ABC system (periplasm), encoded by (k141_18_6 and k141_22_64) or (k141_18_6 and k141_25_8). MetaNetX MNXR101353.
- ATP [cytosol] + H2O [cytosol] + Maltose [periplasm] → ADP [cytosol] + H+ [cytosol] + Maltose [cytosol] + Phosphate [cytosol]. Maltose transport via ABC system (periplasm) (EC 3.6.3.19), encoded by (k141_18_6 and k141_22_64) or (k141_18_6 and k141_25_8). Rhea 22132, 22133; MetaNetX MNXR101362.
- Maltose [periplasm] + Phosphoenolpyruvate [cytosol] → Maltose 6'-phosphate [cytosol] + Pyruvate [cytosol]. Maltose transport via PEP:Pyr PTS (periplasm), encoded by k141_13_119. MetaNetX MNXR101363.
- D-Mannose [periplasm] + Phosphoenolpyruvate [cytosol] → D-Mannose 6-phosphate [cytosol] + Pyruvate [cytosol]. D-mannose transport via PEP:Pyr PTS (periplasm), encoded by k141_13_119. MetaNetX MNXR101401.
- H+ [periplasm] + Melibiose [periplasm] → H+ [cytosol] + Melibiose [cytosol]. Melibiose transport in via symport (periplasm), encoded by k141_17_62. MetaNetX MNXR138587.
- Methanol [periplasm] ⇌ Methanol [cytosol]. Methanol reversible transport via diffusion (periplasm), spontaneous (no gene). Rhea 34871, 34872; MetaNetX MNXR101464.
- ATP [cytosol] + H2O [cytosol] + D-Methionine [periplasm] → ADP [cytosol] + H+ [cytosol] + D-Methionine [cytosol] + Phosphate [cytosol]. D-methionine transport via ABC system (periplasm), encoded by k141_11_8 or (k141_11_8 and k141_11_9). Rhea 29767, 29768; MetaNetX MNXR101472.
- H+ [periplasm] + S-Methyl-L-methionine [periplasm] → H+ [cytosol] + S-Methyl-L-methionine [cytosol]. S-methylmethionine permease (periplasm), encoded by k141_39_24. MetaNetX MNXR101658.
- Potassium [cytosol] + Ammonium [periplasm] → Potassium [periplasm] + Ammonium [cytosol]. Ammonium transport out via K+ antiport (periplasm), encoded by k141_13_143. MetaNetX MNXR101952.